One subsystem of SRR9220178.asm1 (Gibbons-Lab/2021_microbiome_course_data), a genome-scale metabolic model of an organism or community that the file does not name: 50 reactions and 21 genes.
The model file names no subsystems; reactions are grouped by the subsystem or pathway that their identifiers have in BiGG, VMH, KEGG or MetaCyc, so a group may be only a fragment of its pathway.

- AMP + Inorganic triphosphate ⇌ ADP + Diphosphate in the cytosol. Adenylate kinase (Inorganic triphosphate) (EC 2.7.4.3), encoded by k141_38_94.
- AMP + Inorganic triphosphate ⇌ ADP + Diphosphate in the cytosol. Adenylate kinase (Inorganic triphosphate), encoded by k141_38_94.
- ADPribose + H2O → AMP + Alpha-D-Ribose 5-phosphate + 2 H+ in the cytosol. ADPribose diphosphatase, encoded by k141_44_16.
- 5-amino-1-(5-phospho-D-ribosyl)imidazole + ATP + Bicarbonate → 5-amino-1-(5-phospho-D-ribosyl)imidazole-4-carboxylate + ADP + H+ + Phosphate in the cytosol. NCAIR synthetase and NCAIR mutase, encoded by k141_59_30 and k141_59_31.
- ATP + Pyridoxamine → ADP + Pyridoxamine 5'-phosphate + H+ in the cytosol. ATP pyridoxal 5'-phosphotransferase, encoded by k141_19_8.
- ATP + CO2 + Ammonium → ADP + Carbamoyl phosphate + 2 H+ in the cytosol. Carbamate kinase, encoded by k141_2_110.
- L-Aspartate + Carbamoyl phosphate → N-Carbamoyl-L-aspartate + H+ + Phosphate in the cytosol. Aspartate carbamoyltransferase, encoded by k141_25_111.
- Cytidine + DTTP ⇌ CMP + DTDP + H+ in the cytosol. DTTP cytidine 5'-phosphotransferase, encoded by k141_57_135.
- DTTP + Nicotinamide adenine dinucleotide ⇌ DTDP + Nicotinamide adenine dinucleotide phosphate + H+ in the cytosol. NAD kinase dTTP, encoded by k141_0_45.
- CMP + H2O + H+ → Ammonium + UMP in the cytosol. CMP deaminase (EC 3.5.4.12), encoded by k141_33_22.
- ATP + Ammonium + UTP → ADP + CTP + 2 H+ + Phosphate in the cytosol. CTP synthase  NH3 (EC 6.3.4.2), encoded by k141_13_161.
- ATP + Cytidine → ADP + CMP + H+ in the cytosol. Cytidine kinase (ATP), encoded by k141_57_135.
- Cytidine + GTP → CMP + GDP + H+ in the cytosol. Cytidine kinase (GTP), encoded by k141_57_135.
- Cytidine + DGTP ⇌ CMP + DGDP + H+ in the cytosol. Cytidylate kinase (dCMP,dGTP), encoded by k141_57_135.
- Cytidine + DATP → CMP + DADP + H+ in the cytosol. DATP cytidine 5'-phosphotransferase, encoded by k141_57_135.
- ATP + Deoxyadenosine → ADP + DAMP + H+ in the cytosol. Deoxyadenosine kinase, encoded by k141_57_82.
- DATP + Uridine → DADP + UMP + H+ in the cytosol. DATP uridine 5'-phosphotransferase, encoded by k141_57_135.
- Cytidine + DCTP → CMP + DCDP + H+ in the cytosol. DCTP cytidine 5'-phosphotransferase, encoded by k141_57_135.
- ATP + Deoxyguanosine → ADP + DGMP + H+ in the cytosol. ATP deoxyguanosine 5'-phosphotransferase, encoded by k141_57_82.
- DGTP + Uridine → DGDP + UMP + H+ in the cytosol. DGTP uridine 5'-phosphotransferase, encoded by k141_57_135.
- (S)-Dihydroorotate + Nicotinamide adenine dinucleotide → H+ + Nicotinamide adenine dinucleotide - reduced + Orotate in the cytosol. Dihydoorotic acid dehydrogenase NAD, encoded by k141_25_106 and k141_25_107.
- ATP + Deoxyribose → 2-Deoxy-D-ribose 5-phosphate + ADP + H+ in the cytosol. Deoxyribokinase, encoded by k141_22_161.
- DTTP + Uridine → DTDP + UMP + H+ in the cytosol. DTTP uridine 5'-phosphotransferase, encoded by k141_57_135.
- Cytidine + DUTP → CMP + DUDP + H+ in the cytosol. DUTP cytidine 5'-phosphotransferase, encoded by k141_57_135.
- Deoxyuridine + Phosphate ⇌ 2-Deoxy-D-ribose 1-phosphate + Uracil in the cytosol. Deoxyuridine phosphorylase, encoded by k141_38_132 or k141_38_141.
- Deoxyadenosine + Phosphate ⇌ 2-Deoxy-D-ribose 1-phosphate + Adenine in the cytosol. Purine-nucleoside phosphorylase (Deoxyadenosine), encoded by k141_38_132.
- Deoxyguanosine + Phosphate ⇌ 2-Deoxy-D-ribose 1-phosphate + Guanine in the cytosol. Purine-nucleoside phosphorylase (Deoxyguanosine), encoded by k141_38_132.
- Deoxyinosine + Phosphate ⇌ 2-Deoxy-D-ribose 1-phosphate + Hypoxanthine in the cytosol. Purine-nucleoside phosphorylase (Deoxyinosine), encoded by k141_38_132.
- Inosine + Phosphate ⇌ Hypoxanthine + Alpha-D-Ribose 1-phosphate in the cytosol. Purine-nucleoside phosphorylase (Inosine), encoded by k141_38_132.
- Adenosine + Phosphate ⇌ Adenine + Alpha-D-Ribose 1-phosphate in the cytosol. Purine-nucleoside phosphorylase (Adenosine), encoded by k141_38_132.
- Phosphate + Xanthosine ⇌ Alpha-D-Ribose 1-phosphate + Xanthine in the cytosol. Purine-nucleoside phosphorylase (Xanthosine), encoded by k141_38_132.
- Cytidine + Phosphate ⇌ Cytosine + Alpha-D-Ribose 1-phosphate in the cytosol. Pyrimidine-nucleoside phosphorylase (cytosine), encoded by k141_38_141.
- DUTP + Uridine → DUDP + UMP + H+ in the cytosol. DUTP uridine 5'-phosphotransferase, encoded by k141_57_135.
- ATP + L-Glutamate + TRNA (Glu) → AMP + L-Glutamyl-tRNA(Glu) + Diphosphate in the cytosol. Glutamyl-tRNA synthetase, encoded by k141_9_65.
- 5-Methylcytosine + H2O + H+ → Ammonium + Thymine in the cytosol. 5-Methylcytosine aminohydrolase (EC 3.5.4.1), encoded by k141_53_8.
- DITP(4-) + H2O → DIMP C10H12N4O7P + Diphosphate + H+ in the cytosol. Nucleoside triphosphate pyrophosphorylase (ditp), encoded by k141_25_173.
- H2O + XTP → Diphosphate + Xanthosine 5'-phosphate + H+ in the cytosol. Nucleoside triphosphate pyrophosphorylase (xtp), encoded by k141_25_173.
- DGTP + H2O → DGMP + Diphosphate + H+ in the cytosol. Nucleoside triphosphate pyrophosphorylase (dgtp), encoded by k141_25_173.
- GTP + H2O → GMP + Diphosphate + H+ in the cytosol. Nucleoside triphosphate pyrophosphorylase (gtp), encoded by k141_25_173.
- H2O + UTP → Diphosphate + UMP + H+ in the cytosol. Nucleoside triphosphate pyrophosphorylase (utp), encoded by k141_25_173.
- H2O + ITP → IMP + Diphosphate + H+ in the cytosol. Nucleoside triphosphate pyrophosphorylase (itp), encoded by k141_25_173.
- Guanosine + Phosphate → Guanine + Alpha-D-Ribose 1-phosphate in the cytosol. Purine-nucleoside phosphorylase (Guanosine), encoded by k141_38_132.
- Phosphate + Uridine → Alpha-D-Ribose 1-phosphate + Uracil in the cytosol. Pyrimidine-nucleoside phosphorylase (uracil), encoded by k141_38_141.
- Cytidine + UTP → CMP + UDP + H+ in the cytosol. UTP cytidine 5'-phosphotransferase, encoded by k141_57_135.
- DCTP + Uridine → DCDP + UMP + H+ in the cytosol. DCTP uridine 5'-phosphotransferase, encoded by k141_57_135.
- Uridine + UTP → UDP + UMP + H+ in the cytosol. UTP uridine 5'-phosphotransferase, encoded by k141_57_135.
- ATP + Uridine → ADP + UMP + H+ in the cytosol. Uridine kinase (ATP:Uridine), encoded by k141_57_135.
- GTP + Uridine → GDP + UMP + H+ in the cytosol. Uridine kinase (GTP:Uridine), encoded by k141_57_135.
- ITP + Uridine → IDP + UMP + H+ in the cytosol. Uridine kinase (ITP:Uridine), encoded by k141_57_135.
- Cytidine + ITP → CMP + IDP + H+ in the cytosol. ITP cytidine 5'-phosphotransferase, encoded by k141_19_82.

Genes: k141_38_94, k141_44_16, k141_59_30, k141_59_31, k141_25_111, k141_19_8, k141_2_110, k141_57_135, k141_33_22, k141_13_161, k141_57_82, k141_25_106, k141_25_107, k141_22_161, k141_38_132, k141_38_141, k141_9_65, k141_53_8, k141_0_45, k141_25_173, k141_19_82

Subsystem: Nucleotide Metabolism